bin1 (pavan-kumar-s/community_modelling): heme degradation I
Organism: an organism or community that the file does not name
20 reactions and 1 gene.

- UDPglucuronate + Estrone <-> UDP + Estrone glucuronide in the cytosol. UDPglucuronate beta-D-glucuronosyltransferase(acceptor-unspecific) (EC 2.4.1.17), encoded by NODE_2_453202_454314.
- 2 H+ + 2 UDPglucuronate + Bilirubin -> 2 UDP + Bilirubin-bisglucuronoside in the cytosol. UDPglucuronate beta-D-glucuronosyltransferase(acceptor-unspecific) (EC 2.4.1.17), encoded by NODE_2_453202_454314.
- UDPglucuronate + Androsterone <-> UDP + Androsterone glucuronide in the cytosol. UDPglucuronate beta-D-glucuronosyltransferase(acceptor-unspecific) (EC 2.4.1.17), encoded by NODE_2_453202_454314.
- UDPglucuronate + Testosterone <-> UDP + Testosterone glucuronide in the cytosol. 17beta-hydroxysteroid UDP-glucuronosyltransferase (EC 2.4.1.17), encoded by NODE_2_453202_454314.
- H+ + UDPglucuronate + Tretin M -> UDP + Retinoyl glucuronide in the cytosol. rxn02078 (EC 2.4.1.17), encoded by NODE_2_453202_454314.
- UDPglucuronate + Estradiol <-> UDP + Estradiol-17beta 3-glucuronide in the cytosol. UDPglucuronate beta-D-glucuronosyltransferase(acceptor-unspecific) (EC 2.4.1.17), encoded by NODE_2_453202_454314.
- UDPglucuronate + Etiocholan-3alpha-ol-17-one <-> UDP + Etiocholan-3alpha-ol-17-one 3-glucuronide in the cytosol. UDPglucuronate beta-D-glucuronosyltransferase(acceptor-unspecific) (EC 2.4.1.17), encoded by NODE_2_453202_454314.
- UDPglucuronate + 2-Methoxyestrone <-> UDP + 2-Methoxyestrone 3-glucuronide in the cytosol. UDPglucuronate beta-D-glucuronosyltransferase(acceptor-unspecific) (EC 2.4.1.17), encoded by NODE_2_453202_454314.
- UDPglucuronate + 2-Methoxyestradiol-17beta <-> UDP + 2-Methoxy-estradiol-17beta 3-glucuronide in the cytosol. UDPglucuronate beta-D-glucuronosyltransferase(acceptor-unspecific) (EC 2.4.1.17), encoded by NODE_2_453202_454314.
- UDPglucuronate + Estriol <-> UDP + 16-Glucuronide-estriol in the cytosol. UDPglucuronate beta-D-glucuronosyltransferase(acceptor-unspecific) (EC 2.4.1.17), encoded by NODE_2_453202_454314.
- UDPglucuronate + Trichloroethanol <-> UDP + Urochloralic acid in the cytosol. UDP-glucuronate beta-D-glucuronosyltransferase (EC 2.4.1.17), encoded by NODE_2_453202_454314.
- UDPglucuronate + SN-38 <-> UDP + SN-38G in the cytosol. rxn11787 (EC 2.4.1.17), encoded by NODE_2_453202_454314.
- UDPglucuronate + Codeine <-> UDP + Codeine-6-glucuronide in the cytosol. rxn11789 (EC 2.4.1.17), encoded by NODE_2_453202_454314.
- UDPglucuronate + Morphine <-> UDP + Morphine-3-glucuronide in the cytosol. rxn11790 (EC 2.4.1.17), encoded by NODE_2_453202_454314.
- UDPglucuronate + Morphine <-> UDP + Morphine-6-glucuronide in the cytosol. rxn11791 (EC 2.4.1.17), encoded by NODE_2_453202_454314.
- UDPglucuronate + ROH <-> UDP + Glucuronide in the cytosol. UDPglucuronate beta-D-glucuronosyltransferase (acceptor-unspecific) (EC 2.4.1.17), encoded by NODE_2_453202_454314.
- H2O + UDPglucuronate -> UDP + Glucuronate in the cytosol. UDP-glucuronate glucuronohydrolase (EC 2.4.1.17), encoded by NODE_2_453202_454314.
- H2O + UDPglucuronate -> UDP + beta-D-Glucuronic acid in the cytosol. UDP-glucuronate glucuronohydrolase (EC 2.4.1.17), encoded by NODE_2_453202_454314.
- UDPglucuronate + 4-(Methylnitrosamino)-1-(3-pyridyl)-1-butanol <-> UDP + 4-(Methylnitrosamino)-1-(3-pyridyl)-1-butanol glucuronide in the cytosol. R09426 (EC 2.4.1.17), encoded by NODE_2_453202_454314.
- H+ + UDPglucuronate + 4-(Methylnitrosamino)-1-(3-pyridyl)-1-butanol <-> UDP + NNAL-N-glucuronide in the cytosol. R09427 (EC 2.4.1.17), encoded by NODE_2_453202_454314.